One subsystem of P1_C6 (Mvgnu/glyclact), a genome-scale metabolic model of an organism or community that the file does not name: 41 reactions and 35 genes.
The model file names no subsystems; reactions are grouped by the subsystem or pathway that their identifiers have in BiGG, VMH, KEGG or MetaCyc, so a group may be only a fragment of its pathway.

- 2 D-Alanine + ATP ⇌ ADP + D-Alanyl-D-alanine + H+ + Phosphate in the cytosol. D-alanine-D-alanine ligase (reversible) (EC 6.3.2.4), encoded by BHEGOBKO_02600 or BHEGOBKO_05801.
- D-Alanyl-D-alanine + ATP + UDP-N-acetylmuramoyl-L-alanyl-D-gamma-glutamyl-meso-2,6-diaminopimelate → ADP + H+ + Phosphate + UDP-N-acetylmuramoyl-L-alanyl-D-glutamyl-meso-2,6-diaminopimeloyl-D-alanyl-D-alanine in the cytosol. UDP-N-acetylmuramoyl-L-alanyl-D-glutamyl-meso-2,6-diaminopimeloyl-D-alanyl-D-alanine synthetase (EC 6.3.2.10), encoded by BHEGOBKO_05802.
- Undecaprenyl phosphate + UDP-N-acetylmuramoyl-L-alanyl-D-glutamyl-meso-2,6-diaminopimeloyl-D-alanyl-D-alanine → Undecaprenyl-diphospho-N-acetylmuramoyl-L-alanyl-D-glutamyl-meso-2,6-diaminopimeloyl-D-alanyl-D-alanine + UMP in the cytosol. Phospho-N-acetylmuramoyl-pentapeptide-transferase (meso-2,6-diaminopimelate) (EC 2.7.8.13), encoded by BHEGOBKO_00258.
- UDP-N-acetyl-D-glucosamine + Undecaprenyl-diphospho-N-acetylmuramoyl-L-alanyl-D-glutamyl-meso-2,6-diaminopimeloyl-D-alanyl-D-alanine → H+ + Undecaprenyl-diphospho-N-acetylmuramoyl-(N-acetylglucosamine)-L-ala-D-glu-meso-2,6-diaminopimeloyl-D-ala-D-ala + UDP in the cytosol. UDP-N-acetylglucosamine-N-acetylmuramyl-(pentapeptide)pyrophosphoryl-undecaprenol N-acetylglucosamine transferase (EC 2.4.1.227), encoded by BHEGOBKO_00255 or BHEGOBKO_00609.
- ATP [cytosol] + CoA [cytosol] + Decanoate (n-C10:0) [periplasm] + H+ [periplasm] → AMP [cytosol] + Decanoyl-CoA (n-C10:0CoA) [cytosol] + H+ [cytosol] + Diphosphate [cytosol]. Fatty-acid-CoA ligase (decanoate transport via vectoral Co-A coupling), encoded by BHEGOBKO_00830 or BHEGOBKO_04560 or BHEGOBKO_05663.
- ATP [cytosol] + CoA [cytosol] + Dodecanoate (n-C12:0) [periplasm] + H+ [periplasm] → AMP [cytosol] + Dodecanoyl-CoA (n-C12:0CoA) [cytosol] + H+ [cytosol] + Diphosphate [cytosol]. Fatty-acid-CoA ligase (dodecanoate transport via vectoral Co-A coupling), encoded by BHEGOBKO_00830 or BHEGOBKO_04560 or BHEGOBKO_05663.
- ATP [cytosol] + CoA [cytosol] + H+ [periplasm] + Tetradecanoate (n-C14:0) [periplasm] → AMP [cytosol] + H+ [cytosol] + Diphosphate [cytosol] + Tetradecanoyl-CoA (n-C14:0CoA) [cytosol]. Fatty-acid-CoA ligase (tetradecanoate transport via vectoral Co-A coupling), encoded by BHEGOBKO_00830 or BHEGOBKO_04560 or BHEGOBKO_05663.
- H2O + Tetradecanoyl-CoA (n-C14:0CoA) → CoA + H+ + Tetradecanoate (n-C14:0) in the cytosol. Fatty-acid-CoA thioesterase (tetradecanoate) (EC 3.1.2.2), encoded by BHEGOBKO_00771.
- ATP [cytosol] + CoA [cytosol] + H+ [periplasm] + Tetradecenoate (n-C14:1) [periplasm] → AMP [cytosol] + H+ [cytosol] + Diphosphate [cytosol] + Tetradecenoyl-CoA (n-C14:1CoA) [cytosol]. Fatty-acid-CoA ligase (tetradecenoate transport via vectoral Co-A coupling), encoded by BHEGOBKO_00830 or BHEGOBKO_04560 or BHEGOBKO_05663.
- H2O + Tetradecenoyl-CoA (n-C14:1CoA) → CoA + H+ + Tetradecenoate (n-C14:1) in the cytosol. Fatty-acid-CoA thioesterase (tetradecenoate), no gene assigned.
- Acyl carrier protein + ATP + Tetradecenoate (n-C14:1) → AMP + Diphosphate + Cis-tetradec-7-enoyl-[acyl-carrier protein] (n-C14:1) in the cytosol. Acyl-[acyl-carrier-protein] synthetase  (n-C14:1) (EC 6.2.1.20), encoded by BHEGOBKO_00194 or BHEGOBKO_01815.
- ATP [cytosol] + CoA [cytosol] + H+ [periplasm] + Hexadecanoate (n-C16:0) [periplasm] → AMP [cytosol] + H+ [cytosol] + Palmitoyl-CoA (n-C16:0CoA) [cytosol] + Diphosphate [cytosol]. Fatty-acid-CoA ligase (hexadecanoate transport via vectoral Co-A coupling), encoded by BHEGOBKO_00830 or BHEGOBKO_04560 or BHEGOBKO_05663.
- H2O + Palmitoyl-CoA (n-C16:0CoA) → CoA + H+ + Hexadecanoate (n-C16:0) in the cytosol. Fatty-acid-CoA thioesterase (hexadecanoate) (EC 3.1.2.2, 3.1.2.22), encoded by BHEGOBKO_00771.
- ATP [cytosol] + CoA [cytosol] + H+ [periplasm] + Hexadecenoate (n-C16:1) [periplasm] → AMP [cytosol] + H+ [cytosol] + Hexadecenoyl-CoA (n-C16:1CoA) [cytosol] + Diphosphate [cytosol]. Fatty-acid-CoA ligase (hexadecenoate transport via vectoral Co-A coupling), encoded by BHEGOBKO_00830 or BHEGOBKO_04560 or BHEGOBKO_05663.
- H2O + Hexadecenoyl-CoA (n-C16:1CoA) → CoA + H+ + Hexadecenoate (n-C16:1) in the cytosol. Fatty-acid-CoA thioesterase (hexadecenoate), encoded by BHEGOBKO_00771.
- Acyl carrier protein + ATP + Hexadecenoate (n-C16:1) → AMP + Cis-hexadec-9-enoyl-[acyl-carrier protein] (n-C16:1) + Diphosphate in the cytosol. Acyl-[acyl-carrier-protein] synthetase  (n-C16:1), encoded by BHEGOBKO_00194 or BHEGOBKO_01815.
- ATP [cytosol] + CoA [cytosol] + H+ [periplasm] + Octadecanoate (n-C18:0) [periplasm] → AMP [cytosol] + H+ [cytosol] + Diphosphate [cytosol] + Stearoyl-CoA (n-C18:0CoA) [cytosol]. Fatty-acid-CoA ligase (octadecanoate transport via vectoral Co-A coupling), encoded by BHEGOBKO_00830 or BHEGOBKO_04560 or BHEGOBKO_05663.
- ATP [cytosol] + CoA [cytosol] + H+ [periplasm] + Octadecenoate (n-C18:1) [periplasm] → AMP [cytosol] + H+ [cytosol] + Octadecenoyl-CoA (n-C18:1CoA) [cytosol] + Diphosphate [cytosol]. Fatty-acid-CoA ligase (octadecenoate transport via vectoral Co-A coupling), encoded by BHEGOBKO_00830 or BHEGOBKO_04560 or BHEGOBKO_05663.
- H2O + Octadecenoyl-CoA (n-C18:1CoA) → CoA + H+ + Octadecenoate (n-C18:1) in the cytosol. Fatty-acid-CoA thioesterase (octadecenoate), no gene assigned.
- ATP [cytosol] + CoA [cytosol] + H+ [periplasm] + Hexanoate (n-C6:0) [periplasm] → AMP [cytosol] + H+ [cytosol] + Hexanoyl-CoA (n-C6:0CoA) [cytosol] + Diphosphate [cytosol]. Fatty-acid-CoA ligase (hexanoate transport via vectoral Co-A coupling), encoded by BHEGOBKO_00830 or BHEGOBKO_04560 or BHEGOBKO_05663.
- ATP [cytosol] + CoA [cytosol] + H+ [periplasm] + Octanoate (n-C8:0) [periplasm] → AMP [cytosol] + H+ [cytosol] + Octanoyl-CoA (n-C8:0CoA) [cytosol] + Diphosphate [cytosol]. Fatty-acid-CoA ligase (octanoate transport via vectoral Co-A coupling), encoded by BHEGOBKO_00830 or BHEGOBKO_04560 or BHEGOBKO_05663.
- Acetyl-CoA + D-Glucosamine 1-phosphate → N-Acetyl-D-glucosamine 1-phosphate + CoA + H+ in the cytosol. Glucosamine-1-phosphate N-acetyltransferase (EC 2.3.1.157, 2.3.1.4), encoded by BHEGOBKO_05511.
- N-Acetyl-D-glucosamine 1-phosphate + H+ + UTP → Diphosphate + UDP-N-acetyl-D-glucosamine in the cytosol. UDP-N-acetylglucosamine diphosphorylase (EC 2.7.7.23), encoded by BHEGOBKO_05511.
- Phosphoenolpyruvate + UDP-N-acetyl-D-glucosamine → Phosphate + UDP-N-acetyl-3-O-(1-carboxyvinyl)-D-glucosamine in the cytosol. UDP-N-acetylglucosamine 1-carboxyvinyltransferase (EC 2.5.1.7), encoded by BHEGOBKO_02151 or BHEGOBKO_03053.
- H+ + NADPH + UDP-N-acetyl-3-O-(1-carboxyvinyl)-D-glucosamine → NADP+ + UDP-N-acetylmuramate in the cytosol. UDP-N-acetylenolpyruvoylglucosamine reductase (EC 1.3.1.98), encoded by BHEGOBKO_00254 or BHEGOBKO_01955.
- L-Alanine + ATP + UDP-N-acetylmuramate → ADP + H+ + Phosphate + UDP-N-acetylmuramoyl-L-alanine in the cytosol. UDP-N-acetylmuramoyl-L-alanine synthetase (EC 6.3.2.8), encoded by BHEGOBKO_03767.
- ATP + D-Glutamate + UDP-N-acetylmuramoyl-L-alanine → ADP + H+ + Phosphate + UDP-N-acetylmuramoyl-L-alanyl-D-glutamate in the cytosol. UDP-N-acetylmuramoyl-L-alanyl-D-glutamate synthetase (EC 6.3.2.9), encoded by BHEGOBKO_00257.
- Meso-2,6-Diaminoheptanedioate + ATP + UDP-N-acetylmuramoyl-L-alanyl-D-glutamate → ADP + H+ + Phosphate + UDP-N-acetylmuramoyl-L-alanyl-D-gamma-glutamyl-meso-2,6-diaminopimelate in the cytosol. UDP-N-acetylmuramoyl-L-alanyl-D-glutamyl-meso-2,6-diaminopimelate synthetase (EC 6.3.2.13), encoded by BHEGOBKO_00259.
- D-Glucose 1-phosphate + H+ + UTP → Diphosphate + UDPglucose in the cytosol. UTP-glucose-1-phosphate uridylyltransferase (irreversible) (EC 2.7.7.64, 2.7.7.9), encoded by BHEGOBKO_01804.
- GDP-D-mannose + H2O → GDP + H+ + D-Mannose in the cytosol. GDP-mannose mannosyl hydrolase, no gene assigned.
- D-Fructose 6-phosphate + L-Glutamine → D-Glucosamine 6-phosphate + L-Glutamate in the cytosol. Glutamine-fructose-6-phosphate transaminase (EC 2.6.1.16), encoded by BHEGOBKO_02796 or BHEGOBKO_05002.
- D-Glucosamine 1-phosphate ⇌ D-Glucosamine 6-phosphate in the cytosol. Phosphoglucosamine mutase (EC 5.4.2.10), encoded by BHEGOBKO_05000.
- D-Glutamate ⇌ L-Glutamate in the cytosol. Glutamate racemase (EC 5.1.1.3), encoded by BHEGOBKO_04510 or BHEGOBKO_05353.
- H2O + 1D-myo-Inositol 1-phosphate → Myo-Inositol + Phosphate in the cytosol. Myo-inositol 1-phosphatase (EC 3.1.3.25), encoded by BHEGOBKO_00304 or BHEGOBKO_03860.
- H2O + Undecaprenyl diphosphate → H+ + Phosphate + Undecaprenyl phosphate in the cytosol. Undecaprenyl-diphosphatase, encoded by BHEGOBKO_02200 or BHEGOBKO_02255 or BHEGOBKO_03259 or BHEGOBKO_04078 or BHEGOBKO_05358.
- H2O + Undecaprenyl diphosphate → H+ + Phosphate + Undecaprenyl phosphate in the extracellular space. Undecaprenyl-diphosphatase (periplasm), encoded by BHEGOBKO_02255.
- Acyl carrier protein + ATP + Dodecanoate (n-C12:0) → AMP + Dodecanoyl-ACP (n-C12:0ACP) + Diphosphate in the cytosol. Acyl-[acyl-carrier-protein] synthetase  (n-C12:0) (EC 6.2.1.), encoded by BHEGOBKO_00194 or BHEGOBKO_01815.
- Dodecanoyl-ACP (n-C12:0ACP) + H2O → Acyl carrier protein + Dodecanoate (n-C12:0) + H+ in the cytosol. Fatty-acyl-ACP hydrolase (EC 3.1.2.21), encoded by BHEGOBKO_02728.
- Acyl carrier protein + ATP + Octanoate (n-C8:0) → AMP + Octanoyl-ACP (n-C8:0ACP) + Diphosphate in the cytosol. Acyl-[acyl-carrier-protein] synthetase  (n-C8:0) (EC 6.2.1.), encoded by BHEGOBKO_00194 or BHEGOBKO_01815.
- H2O + Octanoyl-ACP (n-C8:0ACP) → Acyl carrier protein + H+ + Octanoate (n-C8:0) in the cytosol. Fatty-acyl-ACP hydrolase (EC 3.1.2.21), encoded by BHEGOBKO_00566.
Boundary reactions, extracellular space, leaves the system: Undecaprenyl phosphate.

Subsystem: Cell Envelope Biosynthesis